Path2Models BMID000000140236: Folate biosynthesis
Organism: Azospira oryzae (strain ATCC BAA-33 / DSM 13638 / PS)
22 reactions and 25 genes.
The model assigns no subsystems; reactions are grouped by the KEGG pathway of their KEGG reaction, so a group may be only a fragment of its pathway. Arrows are two-way because the pipeline did not curate directions.

- H(+) + NADH(2-) + folate <-> dihydrofolate(2-) + NAD(+) in the intracellular. dihydrofolate:NAD+ oxidoreductase (EC 1.5.1.3), encoded by Dsui_1240.
- H(+) + NADH(2-) + dihydrofolate(2-) <-> (6S)-5,6,7,8-tetrahydrofolate + NAD(+) in the intracellular. 5,6,7,8-tetrahydrofolate:NAD+ oxidoreductase (EC 1.5.1.3), encoded by Dsui_1240.
- 2 H(+) + 2 NADH(2-) + folate <-> (6S)-5,6,7,8-tetrahydrofolate + 2 NAD(+) in the intracellular. 5,6,7,8-tetrahydrofolate:NAD+ oxidoreductase (EC 1.5.1.3), encoded by Dsui_1240.
- H(+) + dihydrofolate(2-) + NADPH <-> NADP(+) + (6S)-5,6,7,8-tetrahydrofolate in the intracellular. 5,6,7,8-tetrahydrofolate:NADP+ oxidoreductase (EC 1.5.1.3), encoded by Dsui_1240 or MetaCyc_GHAS_1240_MONOMER.
- H(+) + NADPH + folate <-> dihydrofolate(2-) + NADP(+) in the intracellular. dihydrofolate:NADP+ oxidoreductase (EC 1.5.1.3), encoded by Dsui_1240.
- H(+) + dihydrofolate(2-) + ADP + phosphate <-> ATP + L-glutamate + 7,8-dihydropteroate in the intracellular. 7,8-dihydropteroate:L-glutamate ligase (ADP-forming) (EC 6.3.2.12, 6.3.2.17), encoded by Dsui_3189 or MetaCyc_GHAS_3188_MONOMER.
- 2-Amino-4-hydroxy-6-hydroxymethyl-7,8-dihydropteridine diphosphate + 4-aminobenzoate <-> diphosphate(3-) + 7,8-dihydropteroate in the intracellular. 2-amino-4-hydroxy-6-hydroxymethyl-7,8-dihydropteridine-diphosphate:4-aminobenzoate 2-amino-4-hydroxydihydropteridine-6-methenyltransferase (EC 2.5.1.15), encoded by Dsui_3058 or MetaCyc_GHAS_3057_MONOMER.
- H2O + 7,8-dihydropteroate <-> 4-aminobenzoate + 2-amino-6-(hydroxymethyl)-7,8-dihydropteridin-4-ol in the intracellular. 2-amino-4-hydroxy-6-hydroxymethyl-7,8-dihydropteridine:4-aminobenzoate 2-amino-4-hydroxydihydropteridine-6-methenyltransferase (EC 2.5.1.15), encoded by Dsui_3058.
- H(+) + 2-Amino-4-hydroxy-6-hydroxymethyl-7,8-dihydropteridine diphosphate + AMP <-> ATP + 2-amino-6-(hydroxymethyl)-7,8-dihydropteridin-4-ol in the intracellular. ATP:2-amino-4-hydroxy-6-hydroxymethyl-7,8-dihydropteridine 6'-pyrophosphotransferase (EC 2.7.6.3), encoded by Dsui_1514 or MetaCyc_GHAS_1514_MONOMER.
- 7,8-dihydroneopterin <-> glycolaldehyde + 2-amino-6-(hydroxymethyl)-7,8-dihydropteridin-4-ol in the intracellular. 2-amino-4-hydroxy-6-(D-erythro-1,2,3-trihydroxypropyl)-7,8-dihydropteridine glycolaldehyde-lyase (EC 4.1.2.25), encoded by Dsui_1215.
- H(+) + pyruvate + 4-aminobenzoate <-> 4-amino-4-deoxychorismate(1-) in the intracellular. 4-amino-4-deoxychorismate pyruvate-lyase (EC 4.1.3.38), encoded by Dsui_0001 or MetaCyc_GHAS_900_MONOMER.
- chorismate(2-) + L-glutamine zwitterion <-> 4-amino-4-deoxychorismate(1-) + L-glutamate in the intracellular. chorismate:L-glutamine aminotransferase (EC 2.6.1.85), encoded by Dsui_0001 or MetaCyc_GHAS_1_MONOMER or MetaCyc_GHAS_1425_MONOMER or MetaCyc_GHAS_3390_MONOMER.
- Tetrahydrofolyl-[Glu](n) + ATP + L-glutamate <-> Tetrahydrofolyl-[Glu](n) + ADP + phosphate in the intracellular. Tetrahydrofolyl-[Glu](n):L-glutamate gamma-ligase (ADP-forming) (EC 6.3.2.17), encoded by Dsui_3189.
- ATP + (6S)-5,6,7,8-tetrahydrofolate + L-glutamate <-> a tetrahydrofolate-glutamate + ADP + phosphate in the intracellular. Tetrahydrofolate:L-glutamate gamma-ligase (ADP-forming) (EC 6.3.2.17), encoded by Dsui_3189.
- H2O + GTP <-> diphosphate(3-) + cyclic pyranopterin monophosphate hydrate in the intracellular. GTP 8,9-lyase (cyclic pyranopterin monophosphate-forming) (EC 4.1.99.18), encoded by Dsui_0004 or Dsui_0141 or Dsui_2427 or Dsui_3278.
- cyclic pyranopterin monophosphate hydrate + 2 a sulfur acceptor <-> Molybdopterin in the intracellular. R09395, encoded by Dsui_2153 or Dsui_2154.
- 2 H(+) + 2 NADPH + folate <-> 2 NADP(+) + (6S)-5,6,7,8-tetrahydrofolate in the intracellular. 5,6,7,8-tetrahydrofolate:NADP+ oxidoreductase (EC 1.5.1.3), encoded by Dsui_1240.
- 3 H(+) + 7-cyano-7-deazaguanine + 2 NADPH <-> 7-ammoniomethyl-7-deazaguanine + 2 NADP(+) in the intracellular. 7-aminomethyl-7-carbaguanine:NADP+ oxidoreductase (EC 1.7.1.13), encoded by Dsui_0505 or MetaCyc_GHAS_505_MONOMER.
- H(+) + H2O + 7-cyano-7-deazaguanine + ADP + phosphate <-> NH4(+) + ATP + 7-carboxy-7-deazaguanine in the intracellular. 7-carboxy-7-carbaguanine:ammonia ligase (ADP-forming) (EC 6.3.4.20), encoded by Dsui_0549.
- H(+) + 6-carboxy-5,6,7,8-tetrahydropterin <-> NH4(+) + 7-carboxy-7-deazaguanine in the intracellular. 6-carboxy-5,6,7,8-tetrahydropterin ammonia-lyase (EC 4.3.99.3), encoded by Dsui_0476.
- H(+) + triphosphate(4-) + 6-pyruvoyl-5,6,7,8-tetrahydropterin <-> H(+) + 7,8-dihydroneopterin 3'-triphosphate(4-) in the intracellular. 2-amino-4-hydroxy-6-(erythro-1,2,3-trihydroxypropyl) dihydropteridine triphosphate lyase (EC 4.2.3.12), encoded by Dsui_2137.
- H(+) + H2O + 7,8-dihydroneopterin 3'-triphosphate(4-) <-> 2 H(+) + 6-carboxy-5,6,7,8-tetrahydropterin + triphosphate(4-) + acetaldehyde in the intracellular. 7,8-dihydroneopterin 3'-triphosphate acetaldehyde-lyase (6-carboxy-5,6,7,8-tetrahydropterin and triphosphate-forming) (EC 4.1.2.50), encoded by Dsui_2137.

Genes: Dsui_1240, MetaCyc_GHAS_1240_MONOMER, Dsui_0001, MetaCyc_GHAS_1_MONOMER, MetaCyc_GHAS_1425_MONOMER, MetaCyc_GHAS_3390_MONOMER, MetaCyc_GHAS_900_MONOMER, Dsui_3189, MetaCyc_GHAS_3188_MONOMER, Dsui_3058, MetaCyc_GHAS_3057_MONOMER, Dsui_1514, MetaCyc_GHAS_1514_MONOMER, Dsui_1215, Dsui_2137, Dsui_0004, Dsui_0141, Dsui_2427, Dsui_3278, Dsui_2153, Dsui_2154, Dsui_0476, Dsui_0549, Dsui_0505, MetaCyc_GHAS_505_MONOMER